"Arginine and proline metabolism" in an organism or community that the file does not name
Subsystem of iPfu, Genome-scale metabolic model of Pyrococcus furiosus Strain DSM 3638 (zhanglab/GEM-iPfu), a genome-scale metabolic model of an organism or community that the file does not name. It holds 6 reactions and 6 genes.

reaction | equation | compartment | EC | gene rule | PMID
R00135: proline aminopeptidase | H2O + proline dipeptide ⇌ L-Proline (Pro-L) + Proteinogenic amino acid | cytosol | 3.4.11.5 | PF0747 | -
R01248: Proline dehydrogenase (ProDH) | NAD + L-Proline (Pro-L) ⇌ NADH + Proton (H+) + (S)-1-Pyrroline-5-carboxylate (P5C) | cytosol | 1.5.1.2 | PF1246 and PF1795 | 29352105, 15064976
R03314: non-enzymatic reaction from C01165 to C03912 | L-Glutamate 5-semialdehyde (Gsa) ⇌ H2O + (S)-1-Pyrroline-5-carboxylate (P5C) | cytosol | - | - | 29352105
R00551: Arginase | H2O + L-Arginine (Arg-L) → L-Ornithine (Orn) + Urea | cytosol | 3.5.3.1 | PF0499 | 18702616
R00667: L-ornithine:omega-aminotransferase (OrnAT) | 2-Oxoglutarate (Akg) + L-Ornithine (Orn) ⇌ L-Glutamic acid (Glu-L) + L-Glutamate 5-semialdehyde (Gsa) | cytosol | 2.6.1.19 | PF1421 | 29352105
R03180: 4-Guanidinobutanamide amidohydrolase | H2O + 4-Guanidinobutanamide ⇌ Ammonia + 4-Guanidinobutanoate | cytosol | 3.5.1.4 | PF1099 | -